Roseburia intestinalis L1-82 (danielriosgarza/hungerGamesModel), a genome-scale metabolic model of Roseburia intestinalis: subsystems with one or two reactions

Tropane, piperidine and pyridine alkaloid biosynthesis
1. 2-Aminoadipate 6-semialdehyde (AADSACYCL), EC 1.2.1.31, 1.4.1.18
   L-allysine -> H2O + H+ + 1-piperideine-6-carboxylate  (cytoplasm)

Glutathione metabolism
1. Alanyl Aminopeptidase (Cys-Gly) (AMPTASECG), EC 3.4.11.1, 3.4.11.2, 3.4.11.23
   L-cysteinylglycine + H2O -> L-cysteine + Glycine  (cytoplasm)
   Genes: 536231.5.peg.1122 or 536231.5.peg.2407 or 536231.5.peg.834

beta-Alanine metabolism
1. Aspartate 1-Decarboxylase (ASP1DC), EC 4.1.1.11, 4.1.1.15
   L-aspartate(1-) + H+ -> beta-alanine + CO2  (cytoplasm)
   Genes: 536231.5.peg.2325

Nitrogen metabolism
1. carbamate hydro-lyase (CBMTHL2)
   Carbamate + 2 H+ <-> CO2 + Ammonium  (cytoplasm)

Heme synthesis
1. Coproporphyrinogen Oxidase (O2 Required) (CPPPGO), EC 1.3.3.3
   Coproporphyrinogen III + 2 H+ + O2 -> 2 CO2 + 2 H2O + Protoporphyrinogen IX  (cytoplasm)
   Genes: 536231.5.peg.3001

Nucleotide sugar metabolism
1. Glucose-1-Phosphate Thymidylyltransferase (G1PTT), EC 2.7.7.24
   dTTP + D-Glucose 1-phosphate + H+ -> dTDP-glucose(2-) + Diphosphate  (cytoplasm)
   Genes: 536231.5.peg.1394
2. DTDPglucose 4, 6-Dehydratase (TDPGDH), EC 4.2.1.46
   dTDP-glucose(2-) -> dTDP-4-dehydro-6-deoxy-alpha-D-glucose(2-) + H2O  (cytoplasm)
   Genes: 536231.5.peg.1361 or 536231.5.peg.1395

Lipopolysaccharide biosynthesis
1. Glucosyltransferase IV, reversible (GLCTR4r)
   phosphate + Sucrose <-> D-Fructose + D-Glucose 1-phosphate  (cytoplasm)
   Genes: 536231.5.peg.1236
2. dTDP-4-dehydrorhamnose reductase, reversible (TDPDRRr)
   dTDP-4-dehydro-6-deoxy-L-mannose(2-) + H+ + NADPH <-> dTDP-L-rhamnose + NADP+  (cytoplasm)
   Genes: 536231.5.peg.1397

tRNA Charging
1. Glutamyl-tRNA synthetase (GLUTRS), EC 6.1.1, 6.1.1.17, 6.1.1.24
   ATP + L-glutamate(1-) + tRNA (Glu) -> AMP + L-Glutamyl-tRNA(Glu) + Diphosphate  (cytoplasm)
   Genes: 536231.5.peg.2137

Nucleotide salvage pathway
1. Guanine Phosphoribosyltransferase (GUAPRT), EC 2.4.2.22, 2.4.2.7, 2.4.2.8
   Guanine + 5-Phospho-alpha-D-ribose 1-diphosphate -> GMP + Diphosphate  (cytoplasm)
   Genes: 536231.5.peg.1039
2. Hypoxanthine Phosphoribosyltransferase (Hypoxanthine) (HXPRT), EC 2.4.2.8
   Hypoxanthine + 5-Phospho-alpha-D-ribose 1-diphosphate -> IMP + Diphosphate  (cytoplasm)
   Genes: 536231.5.peg.1039

Miscellaneous
1. Carboxylic Acid Dissociation (H2CO3D)
   CO2 + H2O <-> H+ + Bicarbonate  (cytoplasm)

Squalene and cholesterol synthesis
1. Isopentenyl-Diphosphate D-Isomerase (IPDDI), EC 5.3.3.2
   Isopentenyl diphosphate <-> Dimethylallyl diphosphate  (cytoplasm)
   Genes: 536231.5.peg.3087

Naphthalene degradation
1. Spore photoproduct lyase (EC 4.1.99.-) (NP2MSUCCS)
   2-Methylnaphthalene + Fumarate -> Naphthyl-2-methyl-succinic acid  (cytoplasm)
   Genes: 536231.5.peg.3500

Benzoate degradation
1. 3-oxoadipate enol-lactone hydrolase (OXOAEL), EC 3.1.1.24
   5-Oxo-4,5-dihydrofuran-2-acetate + H2O -> 3-Oxoadipate + H+  (cytoplasm)
   Genes: 536231.5.peg.2074

Oxidative phosphorylation
1. Inorganic Diphosphatase (PPA), EC 3.6.1.1
   H2O + Diphosphate -> H+ + 2 phosphate  (cytoplasm)
   Genes: 536231.5.peg.2532

Others
1. RE3351C
   5-Hydroxyisourate + H2O <-> (R)-Allantoin + CO2  (cytoplasm)

Biosynthesis of siderophore group nonribosomal peptides
1. Isochorismate pyruvate-lyase (salicylate-forming) (SALCS2)
   Isochorismate -> pyruvate + Salicylic acid, o-Hydroxybenzoic acid  (cytoplasm)
   Genes: 536231.5.peg.3500

Selenoamino acid metabolism
1. Selenophosphate Synthase (SELNPS), EC 2.7.9.3
   ATP + H2O + Selenide -> AMP + phosphate + Selenophosphate  (cytoplasm)
   Genes: 536231.5.peg.1857

ROS detoxification
1. hydrogen peroxide reductase (thioredoxin) (THIORDXi), EC 1.11.1.15, 1.11.1.16
   Hydrogen peroxide + Reduced thioredoxin -> 2 H2O + Oxidized thioredoxin  (cytoplasm)
   Genes: 536231.5.peg.162 or 536231.5.peg.2250 or 536231.5.peg.3401